Glycine, serine and threonine metabolism in Homo sapiens
Subsystem of blankName (bsc-life/mteapy), a genome-scale metabolic model of Homo sapiens. It holds 63 reactions and 57 genes.

reaction | equation | compartment | EC | gene rule | PMID
MAR00457: ATP:(R)-glycerate 3-phosphotransferase | ATP + glycerate → 3-phospho-D-glycerate + ADP + H+ | cytosol | 2.7.1.31 | GLYCTK | 16753811, 216417, 2537226, 6252205
MAR03839: 3-Phospho-D-glycerate:NAD+ 2-oxidoreductase | 3-phospho-D-glycerate + NAD+ ⇌ 3-phosphonooxypyruvate + H+ + NADH | cytosol | 1.1.1.95 | PHGDH or UBAC2 | 14645240
MAR03841: 3-Phosphoserine:2-oxoglutarate aminotransferase | 3-phosphonooxypyruvate + glutamate ⇌ 3-phosphoserine + AKG | cytosol | 2.6.1.52 | PSAT1 | 12633500, 6089514
MAR03843: O-phospho-L-serine phosphohydrolase | 3-phosphoserine + H2O → Pi + serine | cytosol | 3.1.3.3 | VPS29 or PSPH | 4307821
MAR03845: 5,10-Methylenetetrahydrofolate:glycine hydroxymethyltransferase | serine + THF ⇌ 5,10-methylene-THF + glycine + H2O | cytosol | 2.1.2.1 | SHMT1 | 10762066, 6821365, 8505317
MAR03901: S-Adenosyl-L-methionine:glycine N-methyltransferase | glycine + SAM → H+ + SAH + sarcosine | cytosol | 2.1.1.20 | GNMT | 9597750
MAR04700: N,N-dimethylglycine,5,6,7,8-tetrahydrofolate:electron-transferflavoprotein oxidoreductase (demethylating,5,10-methylenetetrahydrofolate-forming) | formaldehyde + H+ + NADPH + sarcosine ⇌ dimethylglycine + H2O + NADP+ | cytosol | 1.5.8.4 | PDPR or DMGDH | -
MAR04582: L-Arginine:glycine amidinotransferase | arginine + glycine ⇌ guanidinoacetate + ornithine | cytosol | 2.1.4.1 | GATM | 15465786, 9148748
MAR11555: Formation of Hexanoyl-Glycine | glycine + hexanoyl-CoA → CoA + H+ + Hexanoyl-Glycine | cytosol | 2.3.1.13 | GLYAT | 500826, 8283379, 22133302, 8725270
MAR11562: Formation of Suberyl-Glycine | glycine + Suberyl Coenzyme A → CoA + H+ + Suberyl-Glycine | cytosol | 2.3.1.13 | GLYAT | 2775902, 947635
MAR03883: L-serine ammonia-lyase | serine → H+ + NH3 + pyruvate | cytosol | 4.3.1.17, 4.3.1.19 | SDS or SDSL or SRR | 4433562
MAR04198: L-Serine:pyruvate aminotransferase | pyruvate + serine → alanine + hydroxypyruvate | cytosol | 2.6.1.51 | AGXT | 10347152, 6469715
MAR04199 | H2O + N-acetyl-L-alanine ⇌ acetate + alanine | cytosol | 3.5.1.14 | ACY1 | 9518469
MAR04937 | alanine + GSH ⇌ cys-gly + gamma-L-glutamyl-L-alanine | cytosol | 2.3.2.2 | GGT5 or GGT1 or GGTLC2 or GGT7 or GGT6 or GGTLC3 | 7892271, 7892271, 7892271, 7892271, 7892271, 7892271, 7892271, 7892271, 7892271, 7892271
MAR04466: hydroxypyruvate aldose-ketose-isomerase | hydroxypyruvate → 2-hydroxy-3-oxopropanoate | cytosol | 5.3.1.22 | HYI | -
MAR04200: L-serine hydro-lyase | serine → dehydroalanine + H2O | cytosol | 4.3.1.17, 4.3.1.19 | SDS or SDSL or SRR | 4433562
MAR03974: 2-aminoacrylate aminohydrolase | dehydroalanine + H2O → H+ + NH3 + pyruvate | cytosol | 4.3.1.17, 4.3.1.19 | SDS or SDSL or SRR | 15618015, 4156834
MAR00460: ATP:(R)-glycerate 3-phosphotransferase | ATP + glycerate → 3-phospho-D-glycerate + ADP + H+ | mitochondria | 2.7.1.31 | GLYCTK | 16753811, 216417, 2537226, 6252205
MAR03750 | CoA + H+ + isobutyrylglycine ⇌ glycine + isobutyryl-CoA | mitochondria | 2.3.1.13 | GLYAT or GLYATL2 or GLYATL1 | 3707752
MAR03771 | CoA + H+ + isovalerylglycine ⇌ glycine + isovaleryl-CoA | mitochondria | 2.3.1.13 | GLYAT or GLYATL2 or GLYATL1 | 3707752
MAR03772 | 3-methylcrotonoylglycine + CoA + H+ ⇌ 3-methylcrotonyl-CoA + glycine | mitochondria | 2.3.1.13 | GLYAT or GLYATL2 or GLYATL1 | 657530, 11406611
MAR03770: 3-methylbutanoyl-CoA:electron-transfer flavoprotein 2,3-oxidoreductase | 3-methylcrotonyl-CoA + FADH2 ⇌ FAD + isovaleryl-CoA | mitochondria | 1.3.8.5 | ACADSB | -
MAR03782 | 2-methylbutyryl-CoA + glycine ⇌ 2-methylbutyrylglycine + CoA + H+ | mitochondria | 2.3.1.13 | GLYAT or GLYATL2 or GLYATL1 | 3707752
MAR03847: Acetyl-CoA:glycine C-acetyltransferase | CoA + L-2-amino-3-oxobutanoic acid ⇌ acetyl-CoA + glycine | mitochondria | 2.3.1.29 | GCAT | -
MAR03794 | CoA + H+ + N-acetyl-L-alanine ⇌ acetyl-CoA + alanine | mitochondria | 2.3.1.1 | NAGS | 12594532, 12459178
MAR10357: Acetylation of Glycine | acetyl-CoA + glycine → CoA + H+ + Acetyl-Glycine | mitochondria | - | - | 24816252
MAR10403: Acetylation of Threonine | acetyl-CoA + threonine → CoA + H+ + Acetyl-Threonine | mitochondria | - | - | 24816252
MAR10444: Acetylation of Homoserine | acetyl-CoA + homoserine → CoA + H+ + Acetylhomoserine | mitochondria | - | - | 24816252
MAR04788: L-Alanine:glyoxylate aminotransferase | alanine + glyoxalate → glycine + pyruvate | mitochondria | 2.6.1.44 | AGXT2 or AGXT | -
MAR03939 | 2-amino-3-oxoadipate + CoA ⇌ glycine + succinyl-CoA | mitochondria | 2.3.1.37 | ALAS1 or ALAS2 or CPNE7 | 7592562
MAR04742: succinyl-CoA:glycine C-succinyltransferase (decarboxylating) | glycine + H+ + succinyl-CoA → 5-aminolevulinate + CO2 + CoA | mitochondria | 2.3.1.37 | ALAS1 or ALAS2 or CPNE7 | 7592562
MAR04792: 5,10-Methylenetetrahydrofolate:glycine hydroxymethyltransferase | 5,10-methylene-THF + glycine + H2O ⇌ serine + THF | mitochondria | 2.1.2.1 | SHMT2 | 10762066, 6821365, 8505317
MAR08434 | S-aminomethyldihydrolipoamide + THF → 5,10-methylene-THF + dihydrolipoamide + H+ + NH3 | mitochondria | 1.8.1.4, 2.1.2.10 | GCSH and AMT | 24798336
MAR06409: Dihydrolipoamide:NAD+ oxidoreductase | H+ + lipoamide + NADH ⇌ dihydrolipoamide + NAD+ | mitochondria | 1.8.1.4, 2.1.2.10 | DLD | 2643922
MAR08433 | glycine + H+ + lipoamide → CO2 + S-aminomethyldihydrolipoamide | mitochondria | 1.8.1.4, 2.1.2.10 | GCSH and GLDC | 24798336
MAR11502: Formation of Propionyl-Glycine | glycine + propanoyl-CoA ⇌ CoA + H+ + Propionyl-Glycine | mitochondria | 2.3.1.13 | GLYAT | -
MAR11509: Formation of Tiglylglycine | glycine + tiglyl-CoA ⇌ CoA + H+ + Tiglyl Glycine | mitochondria | 2.3.1.13 | GLYAT | -
MAR03752 | FADH2 + methacrylyl-CoA ⇌ FAD + isobutyryl-CoA | mitochondria | 1.3.8.5 | ACADSB | -
MAR03784 | 2-methylbutyryl-CoA + FAD ⇌ FADH2 + tiglyl-CoA | mitochondria | 1.3.8.5 | ACADSB | -
MAR03849: sarcosine:oxygen oxidoreductase (demethylating) | H2O + O2 + sarcosine → formaldehyde + glycine + H2O2 | peroxisome | 1.5.3.1, 1.5.99.1 | SARDH or PIPOX | -
MAR04789: glycine:oxygen oxidoreductase (deaminating) | glycine + H2O + O2 → glyoxalate + H+ + H2O2 + NH3 | peroxisome | 1.4.3.3 | DAO | -
MAR04791: L-Alanine:glyoxylate aminotransferase | alanine + glyoxalate → glycine + pyruvate | peroxisome | 2.6.1.44 | AGXT | -
MAR04467: L-Serine:pyruvate aminotransferase | pyruvate + serine → alanine + hydroxypyruvate | peroxisome | 2.6.1.51 | AGXT | -
MAR03852: aminoacetone:oxygen oxidoreductase(deaminating) | aminoacetone + H2O + O2 → H+ + H2O2 + methylglyoxal + NH3 | cytosol | 1.4.3.21 | AOC3 | -
MAR03856: (R)-Lactaldehyde:NAD+ oxidoreductase | H+ + methylglyoxal + NADH → D-lactaldehyde + NAD+ | cytosol | 1.1.1.79, 1.1.1.81 | GRHPR | -
MAR03860 | H+ + L-2-amino-3-oxobutanoic acid → aminoacetone + CO2 | mitochondria | - | - | -
MAR04584 | ATP + creatine ⇌ ADP + creatine-phosphate + H+ | cytosol | 2.7.3.2 | CKM or CKMT2 or CKB or CKMT1A or CKMT1B | -
MAR04696 | choline + NAD+ → betaine_aldehyde + H+ + NADH | cytosol | 1.1.99.1 | CHDH | -
MAR04697: p-cumic alcohol:NAD+ oxidoreductase | betaine_aldehyde + H2O + NAD+ → betaine + 2 H+ + NADH | cytosol | 1.2.1.8 | ALDH7A1 | 10505788, 7646513
MAR04699: Trimethylaminoacetate:L-homosysteine S-methyltransferase | betaine + homocysteine → dimethylglycine + methionine | cytosol | 2.1.1.5 | BHMT2 or BHMT | -
MAR04698: p-Cumic alcohol:NADP+ oxidoreductase | betaine_aldehyde + H2O + NADP+ → betaine + 2 H+ + NADPH | cytosol | 1.2.1.8 | ALDH7A1 | 10505788, 7646513
MAR08439 | dimethylglycine + FAD + H2O → FADH2 + formaldehyde + sarcosine | mitochondria | 1.5.8.4 | DMGDH | -
MAR08441 | choline + FAD → betaine_aldehyde + FADH2 | mitochondria | 1.1.99.1 | CHDH | -
MAR08440: p-cumic alcohol:NAD+ oxidoreductase | betaine_aldehyde + H2O + NAD+ → betaine + 2 H+ + NADH | mitochondria | 1.2.1.8 | ALDH7A1 | -
MAR09718: ATP:L-homoserine O-phosphotransferase | ATP + homoserine → ADP + H+ + O-phospho-L-homoserine | cytosol | 2.7.1.39 | - | -
MAR09486: O-phospho-L-homoserine phosphate-lyase (adding water | H2O + O-phospho-L-homoserine → Pi + threonine | cytosol | 4.2.3.1 | THNSL1 | -
MAR04284: L-threonine acetaldehyde-lyase (glycine-forming) | threonine → acetaldehyde + glycine | cytosol | - | - | -
MAR04348: L-threonine ammonia-lyase (2-oxobutanoate-forming) | threonine → 2-oxobutyrate + H+ + NH3 | cytosol | 4.3.1.19 | SDS or SDSL | -
MAR08442 | 2-oxobutyrate + CoA + NAD+ → CO2 + NADH + propanoyl-CoA | cytosol | 1.2.7.2 | - | -
MAR05392: Tetrahydrofolate:L-glutamate gamma-ligase (ADP-forming) | 6 ATP + 6 glutamate + THF → 6 ADP + 6 H+ + 6 Pi + THF-hexaglutamate | cytosol | 6.3.2.17 | FPGS | 16859665, 2645826, 2695555, 7027025, 7142207
MAR05393: tetrahydropteroyl-poly-gamma-glutamate gamma-glutamylhydrolase | 6 H2O + THF-hexaglutamate → 6 glutamate + THF | cytosol | 3.4.19.9 | GGH | 12909365, 16859665, 17171578
MAR07702: glycolate:NADP+ oxidoreductase | glyoxalate + H+ + NADPH ⇌ glycolate + NADP+ | cytosol | 1.1.1.79, 1.1.1.81 | GRHPR | -
MAR07703: glycolate:oxygen 2-oxidoreductase | glycolate + O2 → glyoxalate + H2O2 | cytosol | 1.1.3.15 | HAO1 or HAO2 | -

Genes: GLYCTK, GLYAT, GLYATL2, GLYATL1, ACADSB, NAGS, PHGDH, UBAC2, PSAT1, VPS29, PSPH, SHMT1, GCAT, SARDH, PIPOX, AOC3, GRHPR, SDS, SDSL, SRR, GNMT, ALAS1, ALAS2, CPNE7, AGXT, ACY1, HYI, GATM, CKM, CKMT2, CKB, CKMT1A, CKMT1B, CHDH, ALDH7A1, BHMT2, BHMT, PDPR, DMGDH, AGXT2, DAO, SHMT2, GGT5, GGT1, GGTLC2, GGT7, GGT6, GGTLC3, FPGS, GGH, DLD, HAO1, HAO2, GCSH, GLDC, AMT, THNSL1